Path2Models BMID000000141650: Fatty acid biosynthesis
Organism: Cyanothece sp. (strain PCC 8801)
49 reactions and 15 genes.
The model assigns no subsystems; reactions are grouped by the KEGG pathway of their KEGG reaction, so a group may be only a fragment of its pathway. Arrows are two-way because the pipeline did not curate directions.

- H(+) + NADH(2-) + (2E)-Octadecenoyl-[acp] <=> Octadecanoyl-[acyl-carrier protein] + NAD(+) in the intracellular. R07765 (EC 1.3.1.93), encoded by PCC8801_2057. KEGG R07765.
- stearate + holo-[acyl-carrier protein] <=> Octadecanoyl-[acyl-carrier protein] + H2O in the intracellular. R08163 (EC 3.1.2.14), encoded by PCC8801_3018. KEGG R08163.
- Oleoyl-[acyl-carrier protein] + 2 H2O + an oxidized electron acceptor <=> Octadecanoyl-[acyl-carrier protein] + AH2 + dioxygen in the intracellular. Acyl-[acyl-carrier-protein],hydrogen-donor:oxygen oxidoreductase (EC 1.14.19.2), encoded by PCC8801_0640. KEGG R03370.
- H(+) + NADH(2-) + trans-Hexadec-2-enoyl-[acp] <=> NAD(+) + palmitoyl-[acyl-carrier protein] in the intracellular. Hexadecanoyl-[acyl-carrier protein]:malonyl-CoA C-acyltransferase(decarboxylating, oxoacyl- and enoyl-reducing) (EC 1.3.1.9, 2.3.1.86), encoded by PCC8801_2057. KEGG R04969.
- CO(2) + 3-Oxostearoyl-[acp] + holo-[acyl-carrier protein] <=> carboxyacetyl-[acyl-carrier protein] + palmitoyl-[acyl-carrier protein] in the intracellular. R07762 (EC 2.3.1.179, 2.3.1.199, 2.3.1.41), encoded by PCC8801_1179 or PCC8801_3248. KEGG R07762.
- H2O + palmitoyl-[acyl-carrier protein] <=> H(+) + palmitate + holo-[acyl-carrier protein] in the intracellular. Oleoyl-[acyl-carrier protein] hydrolase (EC 2.3.1.85, 3.1.2.14), encoded by PCC8801_3018. KEGG R01706.
- oleate + holo-[acyl-carrier protein] <=> Oleoyl-[acyl-carrier protein] + H2O in the intracellular. Oleoyl-[acyl-carrier-protein] hydrolase (EC 3.1.2.14), encoded by PCC8801_3018. KEGG R02814.
- H2O + a dodecanoyl-[acp] <=> H(+) + laurate + holo-[acyl-carrier protein] in the intracellular. Dodecanoyl-[acyl-carrier-protein] hydrolase (EC 3.1.2.14, 3.1.2.21), encoded by PCC8801_3018. KEGG R04014.
- H2O + myristoyl-[acyl-carrier protein] <=> H(+) + myristate + holo-[acyl-carrier protein] in the intracellular. R08159 (EC 3.1.2.14), encoded by PCC8801_3018. KEGG R08159.
- CoA + acetyl-[acyl-carrier protein] <=> acetyl-CoA(4-) + holo-[acyl-carrier protein] in the intracellular. acetyl-CoA:[acyl-carrier-protein] S-acetyltransferase (EC 2.3.1.179, 2.3.1.180, 2.3.1.38, 2.3.1.41, 2.3.1.85, 2.3.1.86), encoded by PCC8801_1805. KEGG R01624.
- acetyl-[acyl-carrier protein] + carboxyacetyl-[acyl-carrier protein] <=> acetoacetyl-[acyl-carrier protein] + CO(2) + holo-[acyl-carrier protein] in the intracellular. Acyl-[acyl-carrier-protein]:malonyl-[acyl-carrier-protein] C-acyltransferase (decarboxylating) (EC 2.3.1.179, 2.3.1.180, 2.3.1.41, 2.3.1.85, 2.3.1.86), encoded by PCC8801_1805 or PCC8801_1179 or PCC8801_3248. KEGG R04355.
- CO(2) + 3-oxopalmitoyl-[acyl-carrier protein] + holo-[acyl-carrier protein] <=> carboxyacetyl-[acyl-carrier protein] + myristoyl-[acyl-carrier protein] in the intracellular. Tetradecanoyl-[acyl-carrier protein]:malonyl-[acyl-carrier-protein] C-acyltransferase (decarboxylating) (EC 2.3.1.179, 2.3.1.180, 2.3.1.41, 2.3.1.85, 2.3.1.86), encoded by PCC8801_1179 or PCC8801_3248. KEGG R04968.
- CO(2) + 3-Oxotetradecanoyl-[acp] + holo-[acyl-carrier protein] <=> carboxyacetyl-[acyl-carrier protein] + a dodecanoyl-[acp] in the intracellular. dodecanoyl-[acyl-carrier-protein]:malonyl-[acyl-carrier-protein] C-acyltransferase (decarboxylating) (EC 2.3.1.179, 2.3.1.180, 2.3.1.41, 2.3.1.85, 2.3.1.86), encoded by PCC8801_1179 or PCC8801_3248. KEGG R04726.
- H(+) + NADH(2-) + trans-Dodec-2-enoyl-[acp] <=> a dodecanoyl-[acp] + NAD(+) in the intracellular. Dodecanoyl-[acyl-carrier protein]:malonyl-CoA C-acyltransferase(decarboxylating, oxoacyl- and enoyl-reducing) (EC 1.3.1.9, 2.3.1.86), encoded by PCC8801_2057. KEGG R04724.
- H(+) + trans-Dodec-2-enoyl-[acp] + NADPH <=> NADP(+) + a dodecanoyl-[acp] in the intracellular. Dodecanoyl-[acyl-carrier protein]: malonyl-CoA C-acyltransferase(decarboxylating, oxoacyl- and enoyl-reducing and thioester-hydrolysing) (EC 1.3.1.10, 2.3.1.85), encoded by PCC8801_2057. KEGG R04725.
- H(+) + 3-Oxostearoyl-[acp] + NADPH <=> 3-Hydroxyoctadecanoyl-[acp] + NADP(+) in the intracellular. R07763 (EC 1.1.1.100), encoded by PCC8801_2383 or PCC8801_4265. KEGG R07763.
- H2O + (2E)-Octadecenoyl-[acp] <=> 3-Hydroxyoctadecanoyl-[acp] in the intracellular. R07764 (EC 4.2.1.134), encoded by PCC8801_1948. KEGG R07764.
- H(+) + 3-oxopalmitoyl-[acyl-carrier protein] + NADPH <=> (3R)-3-Hydroxypalmitoyl-[acyl-carrier protein] + NADP(+) in the intracellular. (3R)-3-Hydroxypalmitoyl-[acyl-carrier-protein]:NADP+ oxidoreductase (EC 1.1.1.100, 2.3.1.85, 2.3.1.86), encoded by PCC8801_2383 or PCC8801_4265. KEGG R04543.
- H2O + trans-Hexadec-2-enoyl-[acp] <=> (3R)-3-Hydroxypalmitoyl-[acyl-carrier protein] in the intracellular. (3R)-3-Hydroxypalmitoyl-[acyl-carrier-protein] hydro-lyase (EC 2.3.1.85, 2.3.1.86, 4.2.1.59, 4.2.1.61), encoded by PCC8801_1948. KEGG R04544.
- H(+) + 3-Oxotetradecanoyl-[acp] + NADPH <=> (3R)-3-Hydroxytetradecanoyl-[acyl-carrier protein] + NADP(+) in the intracellular. (3R)-3-Hydroxytetradecanoyl-[acyl-carrier-protein]:NADP+ oxidoreductase (EC 1.1.1.100, 2.3.1.85, 2.3.1.86), encoded by PCC8801_2383 or PCC8801_4265. KEGG R04566.
- H2O + trans-Tetradec-2-enoyl-[acp] <=> (3R)-3-Hydroxytetradecanoyl-[acyl-carrier protein] in the intracellular. (3R)-3-Hydroxypalmitoyl-[acyl-carrier-protein] hydro-lyase (EC 2.3.1.85, 2.3.1.86, 4.2.1.59, 4.2.1.61), encoded by PCC8801_1948. KEGG R04568.
- H(+) + 3-Oxododecanoyl-[acp] + NADPH <=> (R)-3-Hydroxydodecanoyl-[acp] + NADP(+) in the intracellular. (3R)-3-Hydroxydodecanoyl-[acyl-carrier-protein]:NADP+ oxidoreductase (EC 1.1.1.100, 2.3.1.85, 2.3.1.86), encoded by PCC8801_2383 or PCC8801_4265. KEGG R04964.
- H2O + trans-Dodec-2-enoyl-[acp] <=> (R)-3-Hydroxydodecanoyl-[acp] in the intracellular. (3R)-3-Hydroxybutanoyl-[acyl-carrier-protein] hydro-lyase (EC 2.3.1.85, 2.3.1.86, 4.2.1.58, 4.2.1.59, 4.2.1.60, 4.2.1.61), encoded by PCC8801_1948. KEGG R04965.
- H(+) + 3-Oxodecanoyl-[acp] + NADPH <=> (3R)-3-Hydroxydecanoyl-[acyl-carrier protein] + NADP(+) in the intracellular. (3R)-3-Hydroxydecanoyl-[acyl-carrier-protein]:NADP+ oxidoreductase (EC 1.1.1.100, 2.3.1.85, 2.3.1.86), encoded by PCC8801_2383 or PCC8801_4265. KEGG R04534.
- H2O + trans-Dec-2-enoyl-[acp] <=> (3R)-3-Hydroxydecanoyl-[acyl-carrier protein] in the intracellular. (3R)-3-Hydroxybutanoyl-[acyl-carrier-protein] hydro-lyase (EC 2.3.1.85, 2.3.1.86, 4.2.1.58, 4.2.1.59, 4.2.1.60, 4.2.1.61), encoded by PCC8801_1948. KEGG R04535.
- H(+) + 3-Oxooctanoyl-[acp] + NADPH <=> (3R)-3-Hydroxyoctanoyl-[acyl-carrier protein] + NADP(+) in the intracellular. (3R)-3-Hydroxyoctanoyl-[acyl-carrier-protein]:NADP+ oxidoreductase (EC 1.1.1.100, 2.3.1.85, 2.3.1.86), encoded by PCC8801_2383 or PCC8801_4265. KEGG R04536.
- H2O + trans-Oct-2-enoyl-[acp] <=> (3R)-3-Hydroxyoctanoyl-[acyl-carrier protein] in the intracellular. (3R)-3-Hydroxybutanoyl-[acyl-carrier-protein] hydro-lyase (EC 2.3.1.85, 2.3.1.86, 4.2.1.58, 4.2.1.59, 4.2.1.61), encoded by PCC8801_1948. KEGG R04537.
- H(+) + 3-Oxohexanoyl-[acp] + NADPH <=> (R)-3-Hydroxyhexanoyl-[acp] + NADP(+) in the intracellular. (3R)-3-Hydroxyhexanoyl-[acyl-carrier-protein]:NADP+ oxidoreductase (EC 1.1.1.100, 2.3.1.85, 2.3.1.86), encoded by PCC8801_2383 or PCC8801_4265. KEGG R04953.
- H2O + trans-Hex-2-enoyl-[acp] <=> (R)-3-Hydroxyhexanoyl-[acp] in the intracellular. (3R)-3-Hydroxybutanoyl-[acyl-carrier-protein] hydro-lyase (EC 2.3.1.85, 2.3.1.86, 4.2.1.58, 4.2.1.59), encoded by PCC8801_1948. KEGG R04954.
- H(+) + acetoacetyl-[acyl-carrier protein] + NADPH <=> NADP(+) + (3R)-3-Hydroxybutanoyl-[acyl-carrier protein] in the intracellular. (3R)-3-Hydroxybutanoyl-[acyl-carrier protein]:NADP+ oxidoreductase (EC 1.1.1.100, 2.3.1.85, 2.3.1.86), encoded by PCC8801_2383 or PCC8801_4265. KEGG R04533.
- H2O + But-2-enoyl-[acyl-carrier protein] <=> (3R)-3-Hydroxybutanoyl-[acyl-carrier protein] in the intracellular. (3R)-3-Hydroxybutanoyl-[acyl-carrier-protein] hydro-lyase (EC 4.2.1.58, 4.2.1.59), encoded by PCC8801_1948. KEGG R04428.
- H(+) + trans-Hexadec-2-enoyl-[acp] + NADPH <=> NADP(+) + palmitoyl-[acyl-carrier protein] in the intracellular. Hexadecanoyl-[acyl-carrier protein:malonyl-CoA C-acyltransferase(decarboxylating, oxoacyl- and enoyl-reducing and thioester-hydrolysing) (EC 1.3.1.10, 2.3.1.85), encoded by PCC8801_2057. KEGG R04970.
- H(+) + trans-Tetradec-2-enoyl-[acp] + NADPH <=> NADP(+) + myristoyl-[acyl-carrier protein] in the intracellular. Tetradecanoyl-[acyl-carrier protein]:malonyl-CoA C-acyltransferase(decarboxylating, oxoacyl- and enoyl-reducing and thioester-hydrolysing) (EC 1.3.1.10, 2.3.1.85), encoded by PCC8801_2057. KEGG R04967.
- H(+) + NADH(2-) + trans-Tetradec-2-enoyl-[acp] <=> myristoyl-[acyl-carrier protein] + NAD(+) in the intracellular. Tetradecanoyl-[acyl-carrier protein]:malonyl-CoA C-acyltransferase(decarboxylating, oxoacyl- and enoyl-reducing) (EC 1.3.1.9, 2.3.1.86), encoded by PCC8801_2057. KEGG R04966.
- H(+) + NADH(2-) + trans-Dec-2-enoyl-[acp] <=> decanoyl-[acyl-carrier protein] + NAD(+) in the intracellular. Decanoyl-[acyl-carrier protein]:malonyl-CoA C-acyltransferase(decarboxylating, oxoacyl- and enoyl-reducing) (EC 1.3.1.9, 2.3.1.86), encoded by PCC8801_2057. KEGG R04961.
- CO(2) + 3-Oxododecanoyl-[acp] + holo-[acyl-carrier protein] <=> decanoyl-[acyl-carrier protein] + carboxyacetyl-[acyl-carrier protein] in the intracellular. Decanoyl-[acyl-carrier protein]:malonyl-[acyl-carrier-protein] C-acyltransferase (decarboxylating) (EC 2.3.1.179, 2.3.1.180, 2.3.1.41, 2.3.1.85, 2.3.1.86), encoded by PCC8801_1179 or PCC8801_3248. KEGG R04963.
- H(+) + trans-Dec-2-enoyl-[acp] + NADPH <=> decanoyl-[acyl-carrier protein] + NADP(+) in the intracellular. Decanoyl-[acyl-carrier protein]:malonyl-CoA C-acyltransferase(decarboxylating, oxoacyl- and enoyl-reducing and thioester-hydrolysing) (EC 1.3.1.10, 2.3.1.85), encoded by PCC8801_2057. KEGG R04962.
- H(+) + trans-Oct-2-enoyl-[acp] + NADPH <=> NADP(+) + octanoyl-[acyl-carrier protein] in the intracellular. Octanoyl-[acyl-carrier protein]:malonyl-CoA C-acyltransferase(decarboxylating, oxoacyl- and enoyl-reducing and thioester-hydrolysing) (EC 1.3.1.10, 2.3.1.85), encoded by PCC8801_2057. KEGG R04959.
- H(+) + trans-Hex-2-enoyl-[acp] + NADPH <=> Hexanoyl-[acp] + NADP(+) in the intracellular. Hexanoyl-[acyl-carrier protein]:oxoacyl- and enoyl-reducing and thioester-hydrolysing) (EC 1.3.1.10, 2.3.1.85), encoded by PCC8801_2057. KEGG R04956.
- CO(2) + 3-Oxooctanoyl-[acp] + holo-[acyl-carrier protein] <=> carboxyacetyl-[acyl-carrier protein] + Hexanoyl-[acp] in the intracellular. hexanoyl-[acyl-carrier protein]:malonyl-[acyl-carrier-protein] C-acyltransferase (decarboxylating) (EC 2.3.1.179, 2.3.1.180, 2.3.1.41, 2.3.1.85, 2.3.1.86), encoded by PCC8801_1179 or PCC8801_3248. KEGG R04957.
- H(+) + NADH(2-) + trans-Hex-2-enoyl-[acp] <=> Hexanoyl-[acp] + NAD(+) in the intracellular. Hexanoyl-[acyl-carrier protein]:malonyl-CoA C-acyltransferase(decarboxylating, oxoacyl- and enoyl-reducing) (EC 1.3.1.9, 2.3.1.86), encoded by PCC8801_2057. KEGG R04955.
- H(+) + NADH(2-) + trans-Oct-2-enoyl-[acp] <=> NAD(+) + octanoyl-[acyl-carrier protein] in the intracellular. Octanoyl-[acyl-carrier protein]:malonyl-CoA C-acyltransferase(decarboxylating, oxoacyl- and enoyl-reducing) (EC 1.3.1.9, 2.3.1.86), encoded by PCC8801_2057. KEGG R04958.
- H(+) + NADH(2-) + But-2-enoyl-[acyl-carrier protein] <=> Butyryl-[acp] + NAD(+) in the intracellular. Butyryl-[acyl-carrier protein]:malonyl-CoA C-acyltransferase(decarboxylating, oxoacyl- and enoyl-reducing) (EC 1.3.1.9, 2.3.1.86), encoded by PCC8801_2057. KEGG R04429.
- CO(2) + 3-Oxohexanoyl-[acp] + holo-[acyl-carrier protein] <=> carboxyacetyl-[acyl-carrier protein] + Butyryl-[acp] in the intracellular. butyryl-[acyl-carrier protein]:malonyl-[acyl-carrier-protein] C-acyltransferase (decarboxylating) (EC 2.3.1.179, 2.3.1.180, 2.3.1.41, 2.3.1.85, 2.3.1.86), encoded by PCC8801_1179 or PCC8801_3248. KEGG R04952.
- H(+) + But-2-enoyl-[acyl-carrier protein] + NADPH <=> Butyryl-[acp] + NADP(+) in the intracellular. Butyryl-[acyl-carrier protein]:malonyl-CoA C-acyltransferase(decarboxylating, oxoacyl- and enoyl-reducing and thioester-hydrolysing) (EC 1.3.1.10), encoded by PCC8801_2057. KEGG R04430.
- CO(2) + 3-Oxodecanoyl-[acp] + holo-[acyl-carrier protein] <=> carboxyacetyl-[acyl-carrier protein] + octanoyl-[acyl-carrier protein] in the intracellular. Octanoyl-[acyl-carrier protein]:malonyl-[acyl-carrier-protein] C-acyltransferase (decarboxylating) (EC 2.3.1.179, 2.3.1.180, 2.3.1.41, 2.3.1.85, 2.3.1.86), encoded by PCC8801_1179 or PCC8801_3248. KEGG R04960.
- CoA + carboxyacetyl-[acyl-carrier protein] <=> malonyl-CoA(5-) + holo-[acyl-carrier protein] in the intracellular. Malonyl-CoA:[acyl-carrier-protein] S-malonyltransferase (EC 2.3.1.0, 2.3.1.39, 2.3.1.85, 2.3.1.86), encoded by PCC8801_1804. KEGG R01626.
- H(+) + malonyl-CoA(5-) + ADP + phosphate <=> acetyl-CoA(4-) + ATP + bicarbonate in the intracellular. Acetyl-CoA:carbon-dioxide ligase (ADP-forming) (EC 6.4.1.2), encoded by PCC8801_0202 or PCC8801_0548 or PCC8801_0910 or PCC8801_1426. KEGG R00742.
- diphosphate(3-) + AMP + palmitoyl-CoA <=> palmitate + CoA + ATP in the intracellular. Palmitate:CoA ligase (AMP-forming) (EC 6.2.1.12, 6.2.1.3), encoded by PCC8801_0332. KEGG R01280.